KBase model GCF_000214155.1: Histidine metabolism
Organism: Mycobacterium sinensis
11 reactions and 33 genes.
The model file names no subsystems; reactions are grouped by the subsystem or pathway that their identifiers have in BiGG, VMH, KEGG or MetaCyc, so a group may be only a fragment of its pathway.

reaction | equation | compartment | EC | gene rule | PMID
5-Amino-2-oxopentanoate:2-oxoglutarate aminotransferase | 2-Oxoglutarate + L-histidinol-phosphate ⇌ L-Glutamate + imidazole acetol-phosphate | cytosol | 2.6.1.9 | JDM601_RS20230 and JDM601_RS10820 | -
1-(5-phospho-D-ribosyl)-ATP:diphosphate phospho-alpha-D-ribosyl-transferase | ATP + PRPP → PPi + H+ + Phosphoribosyl-ATP | cytosol | 2.4.2.17 | JDM601_RS08995 | -
Phosphoribosyl-ATP pyrophosphohydrolase | H2O + Phosphoribosyl-ATP → PPi + 2 H+ + Phosphoribosyl-AMP | cytosol | 3.6.1.31 | JDM601_RS10790 and JDM601_RS08990 | -
1-(5-phospho-D-ribosyl)-AMP 1,6-hydrolase | H2O + Phosphoribosyl-AMP ⇌ phosphoribosylformiminoaicar-phosphate | cytosol | 3.5.4.19 | JDM601_RS10790 and JDM601_RS08990 | -
N-(5'-Phospho-D-ribosylformimino)-5-amino-1- (5''-phospho-D-ribosyl)-4-imidazolecarboxamide ketol-isomerase | H+ + phosphoribosylformiminoaicar-phosphate ⇌ phosphoribulosylformimino-AICAR-phosphate | cytosol | 5.3.1.16 | JDM601_RS10805 | -
Imidazole-glycerol-3-phosphate synthase | L-Glutamine + phosphoribulosylformimino-AICAR-phosphate → L-Glutamate + 2 H+ + D-erythro-imidazol-glycerol-phosphate + AICAR | cytosol | 2.4.2.-, 4.1.3.-, 4.3.2.10 | JDM601_RS10810 and JDM601_RS10795 | -
D-erythro-1-(Imidazol-4-yl)glycerol 3-phosphate hydro-lyase | D-erythro-imidazol-glycerol-phosphate → H2O + imidazole acetol-phosphate | cytosol | 4.2.1.19 | JDM601_RS10815 | -
L-Histidinol-phosphate phosphohydrolase | H2O + L-histidinol-phosphate → Phosphate + L-Histidinol | cytosol | 3.1.3.15 | JDM601_RS14315 and JDM601_RS10800 | -
L-Histidinol:NAD+ oxidoreductase | NAD + L-Histidinol ⇌ NADH + H+ + L-Histidinal | cytosol | 1.1.1.23 | JDM601_RS10825 | -
L-Histidinal:NAD+ oxidoreductase | H2O + NAD + L-Histidinal → NADH + 2 H+ + L-Histidine | cytosol | 1.1.1.23 | JDM601_RS10825 | -
Imidazole acetaldehyde:NAD+ oxidoreductase | H2O + NAD + Imidazole acetaldehyde → NADH + 2 H+ + 4-Imidazoleacetate | cytosol | 1.2.1.3 | JDM601_RS20950 and JDM601_RS02060 and JDM601_RS02210 and JDM601_RS16825 and JDM601_RS02190 and JDM601_RS05620 and JDM601_RS19085 and JDM601_RS17600 and JDM601_RS00965 and JDM601_RS17400 and JDM601_RS16850 and JDM601_RS02055 and JDM601_RS21150 and JDM601_RS19015 and JDM601_RS18225 and JDM601_RS21255 and JDM601_RS17560 and JDM601_RS18655 and JDM601_RS00475 and JDM601_RS17260 and JDM601_RS18000 | -